1958780.3 (emmamglass/ProbioticsAndWomensHealth): D-Glutamine and D-glutamate metabolism
Organism: Clostridium merdae
4 reactions and 5 genes.
The model file names no subsystems; reactions are grouped by the subsystem or pathway that their identifiers have in BiGG, VMH, KEGG or MetaCyc, so a group may be only a fragment of its pathway.
Gene identifiers with a prefix, such as ain:Acin_2391, appear to be sequence matches in KEGG and can belong to other species.

1. D-Glutamine amidohydrolase (rxn01153_c), EC 3.5.1.2, 3.5.1.35, 3.5.1.38
   D-Glutamine + H2O → D-Glutamate + NH3  (cytosol)
   Genes: ain:Acin_2391 or hht:F506_08165

2. Glutamate Racemase (rxn00193_c), EC 5.1.1.3
   L-Glutamate ⇌ D-Glutamate  (cytosol)
   Genes: ctet:BN906_00264

3. UDP-N-acetylmuramoyl-L-alanine:D-glutamate ligase(ADP-forming) (rxn02008_c), EC 6.3.2.9
   UDP-N-acetylmuramoyl-L-alanine + ATP + D-Glutamate → UDP-N-acetylmuramoyl-L-alanyl-D-glutamate + ADP + Phosphate + H+  (cytosol)
   Genes: ruk:A4V00_07050

4. UDP-N-acetylmuramate:L-alanine ligase (ADP-forming) (rxn02286_c), EC 6.3.2.8
   ATP + L-Alanine + UDP-MurNAc → UDP-N-acetylmuramoyl-L-alanine + ADP + Phosphate + H+  (cytosol)
   Genes: capr:EQM14_08060